Pathway: Teichoic acid biosynthesis - Streptomyces noursei NK660
KEGG pathway salu00552
Organism: Streptomyces noursei NK660 (Prokaryotes > Bacteria > Actinomycetota > Streptomyces)
Derived from the reference map by orthology, which does not show that the pathway is active here.
Class: Metabolism > Glycan biosynthesis and metabolism

[Reactions]
* di-trans,poly-cis-Undecaprenyl diphosphate => di-trans,poly-cis-Undecaprenyl phosphate. di-trans,poly-cis-Undecaprenyl diphosphate + H2O <=> di-trans,poly-cis-Undecaprenyl phosphate + Orthophosphate (R05627, EC 3.6.1.27). Catalysed by undecaprenyl-diphosphatase: DC74_4657.
* UDP-N-acetyl-D-glucosamine + di-trans,poly-cis-Undecaprenyl phosphate => N-Acetyl-alpha-D-glucosaminyl-diphospho-ditrans,octacis-undecaprenol. UDP-N-acetyl-D-glucosamine + di-trans,poly-cis-Undecaprenyl phosphate <=> N-Acetyl-alpha-D-glucosaminyl-diphospho-ditrans,octacis-undecaprenol + UMP (R12859, EC 2.7.8.33). Catalysed by UDP-GlcNAc:undecaprenyl-phosphate/decaprenyl-phosphate GlcNAc-1-phosphate transferase: DC74_5477.
* CDP-glycerol + 4-O-[(2R)-1-Glycerophospho]-N-acetyl-beta-D-mannosaminyl-(1->4)-N-acetyl-alpha-D-glucosaminyl-diphospho-ditrans,octacis-undecaprenol => PolyGroP-WTA. n CDP-glycerol + 4-O-[(2R)-1-Glycerophospho]-N-acetyl-beta-D-mannosaminyl-(1->4)-N-acetyl-alpha-D-glucosaminyl-diphospho-ditrans,octacis-undecaprenol <=> n CMP + PolyGroP-WTA (R12861, EC 2.7.8.12). Catalysed by CDP-glycerol glycerophosphotransferase: DC74_3531, DC74_3418.
